Phenylalanine metabolism in Escherichia coli 3431
Subsystem of AGORA2 Escherichia coli 3431, a genome-scale metabolic model of Escherichia coli 3431, version 2.01. It holds 34 reactions and 38 genes.

- 3-hydroxycinnamic acid + H+ + NADH + O2 → 2,3-dihydroxicinnamic acid + H2O + NAD+ in the cytosol. 3-hydroxycinnamate hydroxylase (EC 1.14.13.-), encoded by EC3431_RS08900.
- 2,3-dihydroxicinnamic acid + O2 → H+ + 2-hydroxy-6-ketononatrienedioate in the cytosol. 2,3-dihydroxycinnamate 1,2-dioxygenase (EC 1.13.11.16), encoded by EC3431_RS08895.
- H2O + 2-hydroxy-6-ketononatrienedioate → Fumarate + H+ + 2-Oxopent-4-enoate in the cytosol. 2-hydroxy-6-ketononotrienedioate hydrolase (EC 3.7.1.14), encoded by EC3431_RS08890.
- H2O + 2-Oxopent-4-enoate → 4-Hydroxy-2-oxopentanoate in the cytosol. 2-oxopent-4-enoate hydratase (EC 4.2.1.80), encoded by EC3431_RS08885 or WP_000160710.1.
- 4-Hydroxy-2-oxopentanoate → Acetaldehyde + Pyruvate in the cytosol. 4-hydroxy-2-oxopentanoate aldolase (EC 4.1.3.39), encoded by (EC3431_RS08875 or WP_001013499.1) or (EC3431_RS08875 or WP_001013499.1).
- 3-(3-hydroxy-phenyl)propionate + H+ + NADH + O2 → 3-(2,3-Dihydroxyphenyl)propanoate + H2O + NAD+ in the cytosol. 3-(3-hydroxy-phenyl)propionate hydroxylase (EC 1.14.13.-), encoded by EC3431_RS08900.
- 3-(2,3-Dihydroxyphenyl)propanoate + O2 → H+ + 2-Hydroxy-6-oxonona-2,4-diene-1,9-dioate in the cytosol. 2,3-dihydroxypheylpropionate 1,2-dioxygenase (EC 1.13.11.16), encoded by EC3431_RS08895.
- H2O + 2-Hydroxy-6-oxonona-2,4-diene-1,9-dioate → H+ + 2-Oxopent-4-enoate + Succinate in the cytosol. 2-hydroxy-6-ketonona-2,4-dienedioic acid hydrolase (EC 3.7.1.-), encoded by EC3431_RS08890.
- trans-Cinnamate + H+ + NADH + O2 → cis-3-(3-carboxyethenyl)-3,5-cyclohexadiene-1,2-diol + NAD+ in the cytosol. Cinnamate dioxygenase (EC 1.14.12.19, 1.14.12.-), encoded by EC3431_RS03585 or EC3431_RS03580.
- cis-3-(3-carboxyethenyl)-3,5-cyclohexadiene-1,2-diol + NAD+ → 2,3-dihydroxicinnamic acid + H+ + NADH in the cytosol. 2,3-dihydroxycinnamate dehydrogenase (EC 1.3.1.87), encoded by EC3431_RS03570.
- D-Erythrose 4-phosphate + H2O + Phosphoenolpyruvate → 2-Dehydro-3-deoxy-D-arabino-heptonate 7-phosphate + phosphate in the cytosol. 3-deoxy-D-arabino-heptulosonate 7-phosphate synthetase (EC 4.1.2.15), encoded by unknown genes and (EC3431_RS18910 or EC3431_RS03295 or EC3431_RS00295).
- 2-Dehydro-3-deoxy-D-arabino-heptonate 7-phosphate → 3-Dehydroquinate + phosphate in the cytosol. 3-dehydroquinate synthase (EC 4.2.3.4), encoded by WP_000439848.1 or EC3431_RS18435.
- 3-Dehydroquinate → 3-Dehydroshikimate + H2O in the cytosol. 3-dehydroquinate dehydratase, irreversible (EC 4.2.1.10), encoded by EC3431_RS18970.
- 3-Dehydroshikimate + H+ + NADPH ⇌ NADP+ + Shikimate in the cytosol. shikimate dehydrogenase (EC 1.1.1.25), encoded by EC3431_RS10745 or EC3431_RS18975 or WP_000451243.1 or WP_000383469.1.
- NAD+ + Shikimate ⇌ 3-Dehydroshikimate + H+ + NADH in the cytosol. shikimate:NAD+ 3-oxidoreductase, encoded by WP_000383469.1.
- ATP + Shikimate → ADP + H+ + Shikimate 5-phosphate in the cytosol. shikimate kinase (EC 2.7.1.71), encoded by 670892.3.985_1.peg.
- Phosphoenolpyruvate + Shikimate 5-phosphate ⇌ 5-O-(1-Carboxyvinyl)-3-phosphoshikimate + phosphate in the cytosol. 3-phosphoshikimate 1-carboxyvinyltransferase (EC 2.5.1.19), encoded by 670892.3.613_6.peg.
- 5-O-(1-Carboxyvinyl)-3-phosphoshikimate → chorismate + phosphate in the cytosol. chorismate synthase (EC 4.2.3.5), encoded by 670892.3.4276.peg.
- chorismate → Prephenate in the cytosol. chorismate mutase (EC 5.4.99.5), encoded by 670892.3.3222_10.peg or 670892.3.4537_10_13.peg or 670892.3.4538_10_23.peg.
- L-Arogenate + 2-Oxoglutarate ⇌ L-glutamate + Prephenate in the cytosol. L-arogenate aminotransferase, encoded by WP_001301395.1 or EC3431_RS11695.
- 2-Oxoglutarate + L-phenylalanine ⇌ L-glutamate + keto-phenylpyruvate in the cytosol. Phenylalanine Transaminase (EC 2.6.1.1, 2.6.1.42, 2.6.1.5, 2.6.1.57, 2.6.1.58, 2.6.1.9), encoded by 670892.3.1716_20.peg or 670892.3.2329_16.peg or 670892.3.267_21.peg or 670892.3.633_21.peg.
- O2 + keto-phenylpyruvate → 2-Hydroxyphenylacetate + CO2 in the cytosol. Phenylpyruvate:Oxygen Oxidoreductase (Hydroxylating, Decarboxylating) (EC 1.13.11.27), encoded by EC3431_RS12380 or EC3431_RS12380.
- L-Arogenate + Oxaloacetate ⇌ L-aspartate + Prephenate in the cytosol. L-arogenate:2-oxoglutarate aminotransferase (EC 2.6.1.57), encoded by 670892.3.1716_20.peg or 670892.3.2329_16.peg or 670892.3.267_21.peg or 670892.3.633_21.peg.
- H+ + Prephenate → CO2 + H2O + keto-phenylpyruvate in the cytosol. prephenate dehydratase (EC 4.2.1.51), encoded by 670892.3.4537_10_13.peg.
- NADP+ + Quinate ⇌ 3-Dehydroquinate + H+ + NADPH in the cytosol. L-quinate:NADP+ 3-oxidoreductase, encoded by WP_000383469.1.
- NAD+ + Quinate ⇌ 3-Dehydroquinate + H+ + NADH in the cytosol. Quinate:NAD+ 5-oxidoreductase, encoded by WP_000383469.1.
- H+ + Melilotate + NADH + O2 → 3-(2,3-Dihydroxyphenyl)propanoate + H2O + NAD+ in the cytosol. Melilotate 3-monooxygenase (EC 1.14.13.4), encoded by EC3431_RS08900.
- H+ + L-phenylalanine → CO2 + 2-phenylethanamine in the cytosol. L-Phenylalanine Carboxy-Lyase (EC 4.1.1.28, 4.1.1.53), encoded by WP_001005586.1 or EC3431_RS13705.
- H+ + NADH + O2 + Phenylpropanoate → cis-3-(3-carboxyethyl)-3,5-cyclohexadiene-1,2-diol + NAD+ in the cytosol. Phenylpropanoate Dioxygenase (EC 1.14.12.19), encoded by EC3431_RS03585 or EC3431_RS03580 or (EC3431_RS03565 and EC3431_RS03575).
- cis-3-(3-carboxyethyl)-3,5-cyclohexadiene-1,2-diol + NAD+ → 3-(2,3-Dihydroxyphenyl)propanoate + H+ + NADH in the cytosol. 2,3-dihydroxyphenylpropionate dehydrogenase (EC 1.3.1.87), encoded by EC3431_RS03570.
- H2O + NAD+ + phenylacetaldehyde → 2 H+ + NADH + phenylacetate in the cytosol. Phenylacetaldehyde:NAD+ Oxidoreductase Phenylalanine Metabolism Styrene Degradation (EC 1.2.1.5), encoded by EC3431_RS20580.
- ATP + CoA + phenylacetate → AMP + phenylacetyl-CoA(4-) + Diphosphate in the cytosol. Phenylacetate Coenzyme A Ligase (EC 6.2.1.30), no gene assigned.
- H2O + O2 + phenylacetyl-CoA(4-) → cis-dihydrodiol derivative of phenylacetyl-CoA in the cytosol. predicted multicomponent oxygenase/reductase subunit for phenylacetic acid degradation (EC 1.14.13.149), no gene assigned.
- CoA + cis-dihydrodiol derivative of phenylacetyl-CoA + H2O → Acetyl-CoA + 3-hydroxyadipyl-CoA in the cytosol. Beta-ketoadipyl-CoA thiolase (EC 2.3.1.16), no gene assigned.